1031746.3 (emmamglass/PATHGENN): Purine metabolism
Organism: Campylobacter hyointestinalis subsp. hyointestinalis LMG 9260
63 reactions and 65 genes.
The model file names no subsystems; reactions are grouped by the subsystem or pathway that their identifiers have in BiGG, VMH, KEGG or MetaCyc, so a group may be only a fragment of its pathway.
Identifiers like cac:CA_C0110 are KEGG genes, often of other species, which seem to stand in for this genome's matching genes.

1. Sulfate Adenylyltransferase, EC 2.7.7.4
   APS + PPi => ATP + Sulfate  (cytosol)
   Genes: cac:CA_C0110 or paco:AACT_2993 or ccoi:YSU_00810 or kre:GWK63_08770 or chyo:CHH_1404 or pmob:HG718_01310 or rpe:RPE_1761 or taz:TREAZ_1731

2. Xmp:Pyrophosphate Phosphoribosyltransferase, EC 2.4.2.22, 2.4.2.8
   PRPP + XAN => XMP + PPi + H+  (cytosol)
   Genes: chyo:CHH_0509

3. IMP dehydrogenase, EC 1.1.1.205
   IMP + H2O + NAD <=> NADH + H+ + XMP  (cytosol)
   Genes: fcn:FN3523_0610 or chyo:CHH_0545

4. Xanthosine 5'-Phosphate Phosphohydrolase, EC 3.1.3.5
   H2O + XMP => Xanthosine + Phosphate  (cytosol)
   Genes: tnr:Thena_1171 or mdv:C5Q96_06450 or chyo:CHH_1484

5. Gmp Synthetase, EC 6.3.4.1, 6.3.5.2
   ATP + NH3 + XMP => PPi + AMP + 3 H+ + GMP  (cytosol)
   Genes: chyo:CHH_1273

6. Guanylate Kinase, EC 2.7.4.8
   ATP + H+ + GMP <=> ADP + GDP  (cytosol)
   Genes: btg:BTB_502p06140 or chyo:CHH_0324

7. 5'-AMP nucleotidase, EC 3.1.3.5
   H2O + GMP <=> Guanosine + Phosphate  (cytosol)
   Genes: tnr:Thena_1171 or mdv:C5Q96_06450 or chyo:CHH_1484

8. GMP synthase, EC 6.3.5.2
   H2O + ATP + L-Glutamine + XMP => PPi + AMP + L-Glutamate + 3 H+ + GMP  (cytosol)
   Genes: chyo:CHH_1273

9. Diphosphate 5-Phospho-Alpha-D-Ribosyltransferase, EC 2.4.2.22, 2.4.2.7, 2.4.2.8
   Guanine + PRPP => GMP + PPi + H+  (cytosol)
   Genes: chyo:CHH_0509 or chyo:CHH_0595

10. Adenylate Cyclase, Nucleus, EC 4.6.1.1
   ATP => cAMP + PPi + H+  (cytosol)
   Genes: rhl:LPU83_pLPU83d0820 or len:LEP3755_10520 or lsh:CAB17_06850 or lfs:HFV01_24045 or oxy:HCG48_24790 or ttu:TERTU_3169 or sulr:B649_05835 or rsb:RS694_19150 or ter:Tery_3412

11. Adenosine 3',5'-Phosphate 5'-Nucleotidohydrolase, Nucleus, EC 3.1.4.17, 3.1.4.53
   H2O + cAMP => AMP + H+  (cytosol)
   Genes: nga:Ngar_c25140

12. Guanylate Cyclase, Nucleus, EC 4.6.1.1, 4.6.1.2
   GTP => cGMP + PPi + H+  (cytosol)
   Genes: rhl:LPU83_pLPU83d0820 or len:LEP3755_10520 or lsh:CAB17_06850 or lfs:HFV01_24045 or oxy:HCG48_24790 or ttu:TERTU_3169 or sulr:B649_05835 or rsb:RS694_19150 or ter:Tery_3412

13. Amp Phosphoribohydrolase, EC 3.2.2.4
   H2O + AMP <=> alpha-D-Ribose 5-phosphate + Adenine  (cytosol)
   Genes: alig:NCTC10568_00170

14. ADENPRIBOSYLTRAN-RXN, EC 2.4.2.7, 2.4.2.8
   PRPP + Adenine => PPi + AMP + H+  (cytosol)
   Genes: chyo:CHH_0595

15. 2'-Deoxyguanosine 5'-diphosphate:oxidized-thioredoxin, EC 1.17.4.1
   GDP + trdrd <=> dGDP + H2O + trdox  (cytosol)
   Genes: lbw:C3V36_09310 or chyo:CHH_0070 or chyo:CHH_1809

16. Dgmp Phosphotransferase, EC 2.7.4.12, 2.7.4.8
   ATP + H+ + dGMP <=> ADP + dGDP  (cytosol)
   Genes: btg:BTB_502p06140 or chyo:CHH_0324

17. dATP:pyruvate O2-phosphotransferase, EC 2.7.1.40
   Phosphoenolpyruvate + H+ + dGDP <=> Pyruvate + dGTP  (cytosol)
   Genes: chyo:CHH_1138

18. GTP:pyruvate 2-O-phosphotransferase, EC 2.7.1.40
   GDP + Phosphoenolpyruvate + H+ <=> Pyruvate + GTP  (cytosol)
   Genes: chyo:CHH_1138

19. dATP:pyruvate 2-O-phosphotransferase, EC 2.7.1.40
   Phosphoenolpyruvate + H+ + dADP <=> dATP + Pyruvate  (cytosol)
   Genes: chyo:CHH_1138

20. Dadp Phosphotransferase, EC 2.7.4.6
   ATP + dADP <=> ADP + dATP  (cytosol)
   Genes: chyo:CHH_0238

21. 2'-Deoxyguanosine 5'-triphosphate diphosphohydrolase, EC 3.6.1.-, 3.6.1.19
   dGTP + H2O => dGMP + PPi + 2 H+  (cytosol)
   Genes: chyo:CHH_0267

22. 2'-Deoxyguanosine 5'-monophosphate phosphohydrolase, EC 3.1.3.5
   H2O + dGMP => Deoxyguanosine + Phosphate  (cytosol)
   Genes: fsa:C5Q98_00870 or tnr:Thena_1171 or mdv:C5Q96_06450 or chyo:CHH_1484

23. Dgdp Phosphotransferase, EC 2.7.4.6
   ATP + dGDP <=> ADP + dGTP  (cytosol)
   Genes: chyo:CHH_0238

24. 2'-Deoxyadenosine 5'-diphosphate:oxidized-thioredoxin, EC 1.17.4.1
   ADP + trdrd <=> dADP + H2O + trdox  (cytosol)
   Genes: lbw:C3V36_09310 or chyo:CHH_0070 or chyo:CHH_1809

25. Atp:Damp Phosphotransferase, EC 2.7.4.11, 2.7.4.3
   ATP + H+ + dAMP <=> ADP + dADP  (cytosol)
   Genes: chyo:CHH_0567

26. APS:ATP adenylyltransferase, EC 2.7.7.53
   ATP + APS => AppppA + Sulfate + H+  (cytosol)
   Genes: chyo:CHH_0845 or marm:YQ22_15820

27. P1,P4-Bis(5'-Adenosyl)-Tetraphosphate Adenylohydrolase, EC 3.6.1.17, 3.6.1.61
   H2O + AppppA <=> ATP + AMP + H+  (cytosol)
   Genes: nkr:NKOR_07810

28. ADP:ATP adenylyltransferase, EC 2.7.7.53
   ATP + ADP => Phosphate + H+ + AppppA  (cytosol)
   Genes: chyo:CHH_0845 or marm:YQ22_15820

29. 3.6.4.9-RXN, EC 3.6.1.15, 3.6.1.3, 3.6.1.5
   H2O + ATP => ADP + Phosphate + H+  (cytosol)
   Genes: chyo:CHH_0437 or dde:Dde_0495 or chyo:CHH_0343

30. Phosphoribosylaminoimidazole-Succinocarboxamide Synthetase, EC 6.3.2.6
   5'-Phosphoribosyl-4-carboxy-5-aminoimidazole + ATP + L-Aspartate => SAICAR + ADP + Phosphate + 2 H+  (cytosol)
   Genes: pra:PALO_01055 or chyo:CHH_1016

31. 6-N-(1,2-Dicarboxyethyl)Amp Amp-Lyase, EC 4.3.2.2
   SAICAR <=> Fumarate + AICAR  (cytosol)
   Genes: chyo:CHH_1808

32. 6-N-(1,2-dicarboxyethyl)AMP AMP-lyase, EC 4.3.2.2
   Adenylosuccinate <=> AMP + Fumarate  (cytosol)
   Genes: chyo:CHH_1808

33. 10-Formyltetrahydrofolate:5'-phosphoribosyl-5-amino-4-, EC 2.1.2.3
   10-Formyltetrahydrofolate + AICAR <=> FAICAR + Tetrahydrofolate  (cytosol)
   Genes: chyo:CHH_0486

34. Phosphoribosylglycinamide Formyltransferase, EC 2.1.2.2
   10-Formyltetrahydrofolate + GAR <=> H+ + Tetrahydrofolate + N-Formyl-GAR  (cytosol)
   Genes: chyo:CHH_1672

35. Phosphoribosylformylglycinamidine Synthase, EC 6.3.5.3
   N-Formyl-GAR + H2O + ATP + L-Glutamine => 5'-Phosphoribosylformylglycinamidine + ADP + Phosphate + L-Glutamate + H+  (cytosol)
   Genes: taci:TDSAC_1210 or cby:CLM_2887 or hco:LOKO_01542

36. Phosphoribosylformylglycinamidine Cyclo-Ligase, EC 6.3.3.1
   ATP + 5'-Phosphoribosylformylglycinamidine <=> AIR + ADP + Phosphate + H+  (cytosol)
   Genes: chyo:CHH_1747

37. IMP 1,2-hydrolase (decyclizing), EC 2.1.2.3, 3.5.4.10
   FAICAR => H2O + IMP  (cytosol)
   Genes: chyo:CHH_0486

38. ADENYLOSUCCINATE-SYNTHASE-RXN, EC 6.3.4.4
   GTP + L-Aspartate + IMP => Phosphate + GDP + 2 H+ + Adenylosuccinate  (cytosol)
   Genes: chyo:CHH_1440

39. 5'-AMP nucleotidase, EC 3.1.3.5, 3.1.3.99
   H2O + IMP <=> Inosine + Phosphate  (cytosol)
   Genes: tnr:Thena_1171 or mdv:C5Q96_06450 or chyo:CHH_1484

40. Gtp Diphosphokinase, EC 2.7.6.5
   ATP + GTP <=> AMP + 2 H+ + Guanosine 5'-triphosphate,3'-diphosphate  (cytosol)
   Genes: camz:CVIC12175_1477 or cvo:CVOL_0105 or chyo:CHH_0559

41. Guanosine-5'-Triphosphate,3'-Diphosphate Pyrophosphatase, EC 3.6.1.11, 3.6.1.40
   Guanosine 5'-triphosphate,3'-diphosphate + H2O => Guanosine 3',5'-bis(diphosphate) + Phosphate + H+  (cytosol)
   Genes: tmai:FVE67_08860 or chyo:CHH_0888 or tav:G4V39_10830 or chyo:CHH_0227

42. Guanosine-3',5'-bis(diphosphate) 3'-pyrophosphohydrolase, EC 3.1.7.2
   H2O + Guanosine 3',5'-bis(diphosphate) => PPi + GDP  (cytosol)
   Genes: chyo:CHH_0559

43. 1-(5'-Phosphoribosyl)-5-Amino-4-Imidazolecarboxamide:Pyrophosphate Phosphoribosyltransferase, EC 2.4.2.7
   5-Amino-4-imidazolecarboxyamide + PRPP => AICAR + PPi + H+  (cytosol)
   Genes: chyo:CHH_0595

44. Adenylylsulfate Kinase, EC 2.7.1.25
   ATP + APS <=> ADP + 3-phosphoadenylylsulfate + H+  (cytosol)
   Genes: kre:GWK63_08770 or pmob:HG718_01310 or rpe:RPE_1761 or ppsc:EHS13_17610 or taz:TREAZ_1731

45. GTP diphosphohydrolase (diphosphate-forming), EC 3.6.1.19, 3.6.1.8
   H2O + GTP => PPi + 2 H+ + GMP  (cytosol)
   Genes: chyo:CHH_0267

46. Adp-Ribose Pyrophosphatase, EC 3.6.1.-, 3.6.1.13, 3.6.1.21
   ADPribose + H2O => AMP + 2 H+ + ribose-5-phosphate  (cytosol)
   Genes: lib:E4T55_00350

47. P1,P4-Bis(5'-nucleosyl)-tetraphosphate nucleotidohydrolase, EC 3.6.1.17
   XppppX + H2O => H+ + XMP + XTP  (cytosol)
   Genes: nkr:NKOR_07810

48. XTP pyrophosphohydrolase, EC 3.6.1.-, 3.6.1.19, 3.6.1.66
   XTP + H2O => PPi + 2 H+ + XMP  (cytosol)
   Genes: chyo:CHH_0267

49. Bis(5'-Nucleosyl)-Tetraphosphatase (Asymmetrical), EC 3.6.1.17
   GppppG + H2O => GTP + H+ + GMP  (cytosol)
   Genes: nkr:NKOR_07810

50. 5'-Nucleotidase, EC 3.1.3.5
   H2O + AMP => Adenosine + Phosphate  (cytosol)
   Genes: tnr:Thena_1171 or mdv:C5Q96_06450 or chyo:CHH_1484

51. 5-carboxyamino-1-(5-phospho-D-ribosyl)imidazole carboxymutase, EC 5.4.99.18
   5'-Phosphoribosyl-4-carboxy-5-aminoimidazole => 5-phosphoribosyl-5-carboxyaminoimidazole + H+  (cytosol)
   Genes: chyo:CHH_1125

52. Adenylokinase, EC 2.7.4.3
   ATP + AMP + H+ <=> 2 ADP  (cytosol)
   Genes: chyo:CHH_0567

53. Glutamine Ribosylpyrophosphate 5-Phosphate Amidotransferase, EC 2.4.2.14
   H2O + L-Glutamine + PRPP => PPi + L-Glutamate + H+ + 5-Phosphoribosylamine  (cytosol)
   Genes: chyo:CHH_0292

54. Phosphoribosylglycinamide Synthetase, EC 6.3.4.13
   5-Phosphoribosylamine + ATP + Glycine => ADP + Phosphate + H+ + GAR  (cytosol)
   Genes: chyo:CHH_1270

55. ATP:IDP phosphotransferase, EC 2.7.4.6
   ATP + IDP <=> ADP + ITP  (cytosol)
   Genes: chyo:CHH_0238

56. Inosine 5'-triphosphate pyrophosphohydrolase, EC 3.6.1.-, 3.6.1.19, 3.6.1.8
   ITP + H2O => PPi + 2 H+ + IMP  (cytosol)
   Genes: chyo:CHH_0267

57. ATP:ADP phosphatransferase
   =>
   Genes: chyo:CHH_0238 Closed in the default model.

58. Gdp Phosphotransferase, EC 2.7.4.6
   ATP + GDP <=> ADP + GTP  (cytosol)
   Genes: chyo:CHH_0238

59. Atp:Didp Phosphotransferase, EC 2.7.4.6
   dIDP + ATP <=> dITP + ADP  (cytosol)
   Genes: chyo:CHH_0238

60. 2'-Deoxyinosine-5'-triphosphate pyrophosphohydrolase, EC 3.6.1.-, 3.6.1.19
   dITP + H2O => dIMP + PPi + 2 H+  (cytosol)
   Genes: chyo:CHH_0267

61. rxn01375, EC 3.6.1.21
   H2O + ADPribose <=> AMP + 2 H+ + Ribose 1-phosphate  (cytosol)

62. 2'-Deoxyadenosine 5'-monophosphate phosphohydrolase, EC 3.1.3.5
   dAMP + H2O => Deoxyadenosine + Phosphate  (cytosol)
   Genes: fsa:C5Q98_00870 or tnr:Thena_1171 or mdv:C5Q96_06450 or chyo:CHH_1484

63. ATP:deoxyadenosine 5'-phosphotransferase, EC 2.7.1.76
   ATP + Deoxyadenosine <=> ADP + H+ + dAMP  (cytosol)

Genes: cac:CA_C0110, paco:AACT_2993, ccoi:YSU_00810, kre:GWK63_08770, chyo:CHH_1404, pmob:HG718_01310, rpe:RPE_1761, taz:TREAZ_1731, taci:TDSAC_1210, cby:CLM_2887, hco:LOKO_01542, chyo:CHH_0509, chyo:CHH_0595, rhl:LPU83_pLPU83d0820, len:LEP3755_10520, lsh:CAB17_06850, lfs:HFV01_24045, oxy:HCG48_24790, ttu:TERTU_3169, sulr:B649_05835, rsb:RS694_19150, ter:Tery_3412, chyo:CHH_1672, alig:NCTC10568_00170, lbw:C3V36_09310, chyo:CHH_0070, chyo:CHH_1809, chyo:CHH_0845, marm:YQ22_15820, fcn:FN3523_0610, chyo:CHH_0545, chyo:CHH_0437, dde:Dde_0495, chyo:CHH_0343, pra:PALO_01055, chyo:CHH_1016, tmai:FVE67_08860, chyo:CHH_0888, tav:G4V39_10830, chyo:CHH_0227, camz:CVIC12175_1477, cvo:CVOL_0105, chyo:CHH_0559, ppsc:EHS13_17610, nga:Ngar_c25140, chyo:CHH_0267, lib:E4T55_00350, nkr:NKOR_07810, chyo:CHH_1808, chyo:CHH_1440, btg:BTB_502p06140, chyo:CHH_0324, fsa:C5Q98_00870, tnr:Thena_1171, mdv:C5Q96_06450, chyo:CHH_1484, chyo:CHH_1270, chyo:CHH_1125, chyo:CHH_0567, chyo:CHH_0292, chyo:CHH_1273, chyo:CHH_1138, chyo:CHH_0238, chyo:CHH_1747, chyo:CHH_0486